Cardiolipin Biosynthesis CL(18:1(11Z)/22:5(7Z,10Z,13Z,16Z,19Z)/18:1(9Z)/20:4(5Z,8Z,11Z,14Z)) (SMP0094283, PW095304)

Organism: Rattus norvegicus
Category: Metabolic

Description:
Cardiolipin (CL) is an important component of the inner mitochondrial membrane where it constitutes about 20% of the total lipid composition. It is essential for the optimal function of numerous enzymes that are involved in mitochondrial energy metabolism (Wikipedia). Cardiolipin biosynthesis occurs mainly in the mitochondria, but there also exists an alternative synthesis route for CDP-diacylglycerol that takes place in the endoplasmic reticulum. This second route may supplement this pathway. All membrane-localized enzymes are coloured dark green in the image. First, dihydroxyacetone phosphate (or glycerone phosphate) from glycolysis is used by the cytosolic enzyme glycerol-3-phosphate dehydrogenase [NAD(+)] to synthesize sn-glycerol 3-phosphate. Second, the mitochondrial outer membrane enzyme glycerol-3-phosphate acyltransferase esterifies an acyl-group to the sn-1 position of sn-glycerol 3-phosphate to form 1-acyl-sn-glycerol 3-phosphate (lysophosphatidic acid or LPA). Third, the enzyme 1-acyl-sn-glycerol-3-phosphate acyltransferase converts LPA into phosphatidic acid (PA or 1,2-diacyl-sn-glycerol 3-phosphate) by esterifying an acyl-group to the sn-2 position of the glycerol backbone. PA is then transferred to the inner mitochondrial membrane to continue cardiolipin synthesis. Fourth, magnesium-dependent phosphatidate cytidylyltransferase catalyzes the conversion of PA into CDP-diacylglycerol. Fifth, CDP-diacylglycerol--glycerol-3-phosphate 3-phosphatidyltransferase synthesizes phosphatidylglycerophosphate (PGP). Sixth, phosphatidylglycerophosphatase and protein-tyrosine phosphatase dephosphorylates PGP to form phosphatidylglycerol (PG). Last, cardiolipin synthase catalyzes the synthesis of cardiolipin by transferring a phosphatidyl group from a second CDP-diacylglycerol to PG. It requires a divalent metal cation cofactor.

Reactions and transport:
1. NADH + Dihydroxyacetone phosphate + Hydrogen Ion => NAD + Glycerol 3-phosphate; catalysed by Glycerol-3-phosphate dehydrogenase [NAD(+)], cytoplasmic (Gpd1l)
2. Glycerol 3-phosphate + cis-Vaccenoyl-CoA => Coenzyme A + LPA(18:1(11Z)/0:0); catalysed by Glycerol-3-phosphate acyltransferase 2, mitochondrial (Gpat2)
3. Clupanodonoyl-CoA + LPA(18:1(11Z)/0:0) => Coenzyme A + PA(18:1(11Z)/22:5(7Z,10Z,13Z,16Z,19Z)); catalysed by 1-acylglycerol-3-phosphate O-acyltransferase 1
4. Transport: PA(18:1(11Z)/22:5(7Z,10Z,13Z,16Z,19Z)) [Mitochondrial Outer Membrane] => PA(18:1(11Z)/22:5(7Z,10Z,13Z,16Z,19Z)) [Mitochondrial Inner Membrane]
5. Cytidine triphosphate + PA(18:1(11Z)/22:5(7Z,10Z,13Z,16Z,19Z)) => CDP-DG(18:1(11Z)/22:5(7Z,10Z,13Z,16Z,19Z)) + Pyrophosphate; catalysed by Phosphatidate cytidylyltransferase (Cds2); EC 2.7.7.41
6. CDP-DG(18:1(11Z)/22:5(7Z,10Z,13Z,16Z,19Z)) + Glycerol 3-phosphate => Cytidine monophosphate + PGP(18:1(11Z)/22:5(7Z,10Z,13Z,16Z,19Z)); catalysed by CDP-diacylglycerol--glycerol-3-phosphate 3-phosphatidyltransferase (Pgs1); EC 2.7.8.5
7. Water + PGP(18:1(11Z)/22:5(7Z,10Z,13Z,16Z,19Z)) => Phosphate + PG(18:1(11Z)/22:5(7Z,10Z,13Z,16Z,19Z)); catalysed by Phosphatidylglycerophosphatase and protein-tyrosine phosphatase 1 (Ptpmt1)
8. CDP-DG(18:1(9Z)/20:4(5Z,8Z,11Z,14Z)) + PG(18:1(11Z)/22:5(7Z,10Z,13Z,16Z,19Z)) => Cytidine monophosphate + CL(18:1(11Z)/22:5(7Z,10Z,13Z,16Z,19Z)/18:1(9Z)/20:4(5Z,8Z,11Z,14Z)); catalysed by Cardiolipin synthase (CMP-forming) (Crls1)

Linked pathways:
Glycolysis via Dihydroxyacetone phosphate

Proteins:
Phosphatidate cytidylyltransferase (Cds2, G3V8W2); Phosphatidylglycerophosphatase and protein-tyrosine phosphatase 1 (Ptpmt1, G3V7B6); CDP-diacylglycerol--glycerol-3-phosphate 3-phosphatidyltransferase (Pgs1, D4A5W8); Cardiolipin synthase (CMP-forming) (Crls1, Q5U2V5); Glycerol-3-phosphate dehydrogenase [NAD(+)] (Gpd1l, D3ZAP9); Glycerol-3-phosphate acyltransferase 2, mitochondrial (Gpat2, D3ZI76); 1-acylglycerol-3-phosphate O-acyltransferase 1

Metabolites:
CDP-DG(18:1(11Z)/22:5(7Z,10Z,13Z,16Z,19Z)); CDP-DG(18:1(9Z)/20:4(5Z,8Z,11Z,14Z)); CL(18:1(11Z)/22:5(7Z,10Z,13Z,16Z,19Z)/18:1(9Z)/20:4(5Z,8Z,11Z,14Z)); Clupanodonoyl-CoA; Coenzyme A; Cytidine monophosphate; Cytidine triphosphate; Dihydroxyacetone phosphate; Glycerol 3-phosphate; Hydrogen Ion; LPA(18:1(11Z)/0:0); NAD; NADH; PA(18:1(11Z)/22:5(7Z,10Z,13Z,16Z,19Z)); PG(18:1(11Z)/22:5(7Z,10Z,13Z,16Z,19Z)); PGP(18:1(11Z)/22:5(7Z,10Z,13Z,16Z,19Z)); Phosphate; Pyrophosphate; Water; cis-Vaccenoyl-CoA